# Novobiocin biosynthesis - Xylella fastidiosa subsp. sandyi Ann-1
KEGG pathway xfs00401
Organism: Xylella fastidiosa subsp. sandyi Ann-1 (Prokaryotes > Bacteria > other Gammaproteobacteria > Xylella)
Genes are placed on KEGG's reference pathway by orthology. The organism may not use every step.
Class: Metabolism > Biosynthesis of other secondary metabolites

Reactions:
- L-Tyrosine <=> 3-(4-Hydroxyphenyl)pyruvate. L-Tyrosine + 2-Oxoglutarate <=> 3-(4-Hydroxyphenyl)pyruvate + L-Glutamate (R00734, EC 2.6.1.57, 2.6.1.9). Catalysed by histidinol-phosphate aminotransferase: D934_05850; aromatic-amino-acid transaminase: D934_01055.
- Prephenate => 3-(4-Hydroxyphenyl)pyruvate. Prephenate + NAD+ <=> 3-(4-Hydroxyphenyl)pyruvate + CO2 + NADH + H+ (R01728, EC 1.3.1.12). Catalysed by prephenate dehydrogenase: D934_10935.
